Pathway: Sulfur cycle - Terrihabitans soli
KEGG pathway tso01320
Organism: Terrihabitans soli (Prokaryotes > Bacteria > Alphaproteobacteria > Terrihabitans)
The steps and any description are KEGG's general ones. This genome's genes are matched to them by orthology.
Class: Pathway map

Assimilatory sulfate reduction, sulfate => H2S (module M00176, complete in this genome):
Step 1: Sulfate => Adenylyl sulfate. ATP + Sulfate <=> Diphosphate + Adenylyl sulfate (R00529, EC 2.7.7.4). Catalysed by bifunctional enzyme CysN/CysC: IZ6_27880; sulfate adenylyltransferase subunit 2: cysD (IZ6_27890).
Step 2: Adenylyl sulfate => 3'-Phosphoadenylyl sulfate. ATP + Adenylyl sulfate <=> ADP + 3'-Phosphoadenylyl sulfate (R00509, EC 2.7.1.25). Catalysed by bifunctional enzyme CysN/CysC: IZ6_27880.
Step 3: 3'-Phosphoadenylyl sulfate => Sulfite. Thioredoxin + 3'-Phosphoadenylyl sulfate <=> Thioredoxin disulfide + Sulfite + Adenosine 3',5'-bisphosphate (R02021, EC 1.8.4.8). Catalysed by phosphoadenosine phosphosulfate reductase: cysH (IZ6_25880).
Step 4: Sulfite => Hydrogen sulfide. Hydrogen sulfide + 3 NADP+ + 3 H2O <=> Sulfite + 3 NADPH + 3 H+ (R00858, EC 1.8.1.2). Catalysed by sulfite reductase (NADPH) flavoprotein alpha-component: cysJ (IZ6_28280), IZ6_30050; sulfite reductase (NADPH) hemoprotein beta-component: cysI (IZ6_28270).

Further reactions:
- Hydrogen sulfide => L-Cysteine. O-Acetyl-L-serine + Hydrogen sulfide <=> L-Cysteine + Acetate (R00897, EC 2.5.1.47). Catalysed by cysteine synthase: IZ6_14090, IZ6_31580.

Modules complete in this genome:
- Cysteine biosynthesis, serine => cysteine (M00021)
- Assimilatory sulfate reduction, sulfate => H2S (M00176)
